Zeatin biosynthesis in Streptococcus sanguinis SK678
Subsystem of AGORA2 Streptococcus sanguinis SK678, a genome-scale metabolic model of Streptococcus sanguinis SK678, version 2.01. It holds 3 reactions and 3 genes.

- ATP + Dimethylallyl diphosphate + H+ <=> Isopentenyladenosine-5-triphosphate + Diphosphate in the cytosol. 2-Isopentenyl-diphosphate:ATP delta2-isopentenyltransferase, encoded by WP_002903495.1 or HMPREF9392_RS00255.
- O-Acetyl-L-serine + trans-Zeatin <=> Acetate + H+ + Lupinate in the cytosol. O-Acetyl-L-serine acetate-lyase (adding N6-substituted adenine), encoded by WP_002901052.1.
- ADP + Dimethylallyl diphosphate + H+ <=> Isopnetenyladenosine-5-diphosphate + Diphosphate in the cytosol. 2-Isopentenyl-diphosphate:ADP delta2-isopentenyltransferase, encoded by WP_002903495.1 or HMPREF9392_RS00255.

Genes: WP_002903495.1, HMPREF9392_RS00255, WP_002901052.1